Cyanoamino acid metabolism - Paenibacillus mucilaginosus K02
KEGG pathway pmw00460
Organism: Paenibacillus mucilaginosus K02 (Prokaryotes > Bacteria > Bacilli > Paenibacillus)
Projected from a reference pathway through KEGG orthologs, so not all of it need apply to this organism.
Class: Metabolism > Metabolism of other amino acids

Reactions:
  L-Aspartate => L-Asparagine. ATP + L-Aspartate + Ammonia <=> AMP + Diphosphate + L-Asparagine (R00483, EC 6.3.1.1). Catalysed by aspartate--ammonia ligase: B2K_06955.
  L-Asparagine => L-Aspartate. L-Asparagine + H2O <=> L-Aspartate + Ammonia (R00485, EC 3.5.1.1). Catalysed by L-asparaginase: ansB (B2K_10180), ansB (B2K_26160).
  3-Cyano-L-alanine => gamma-Glutamyl-beta-cyanoalanine. 3-Cyano-L-alanine + L-Glutamate <=> gamma-Glutamyl-beta-cyanoalanine + H2O (R03970, EC 2.3.2.2). Catalysed by gamma-glutamyltranspeptidase / glutathione hydrolase: B2K_17905.
  3-Aminopropiononitrile => gamma-Glutamyl-beta-aminopropiononitrile. 3-Aminopropiononitrile + L-Glutamate <=> gamma-Glutamyl-beta-aminopropiononitrile + H2O (R03971, EC 2.3.2.2). Catalysed by gamma-glutamyltranspeptidase / glutathione hydrolase: B2K_17905.
  Dhurrin => (S)-4-Hydroxymandelonitrile. Dhurrin + H2O <=> (S)-4-Hydroxymandelonitrile + beta-D-Glucose (R10035, EC 3.2.1.21). Catalysed by beta-glucosidase: B2K_06930, B2K_08650, B2K_08665, B2K_10975, B2K_19070, B2K_39940; beta-glucosidase: B2K_18385, B2K_05365.
  Glycine <=> L-Serine. 5,10-Methylenetetrahydrofolate + Glycine + H2O <=> Tetrahydrofolate + L-Serine (R00945, EC 2.1.2.1). Catalysed by glycine hydroxymethyltransferase: glyA (B2K_00190).
  Prunasin => Mandelonitrile. Prunasin + H2O <=> Mandelonitrile + D-Glucose (R02558, EC 3.2.1.21). Catalysed by beta-glucosidase: B2K_06930, B2K_08650, B2K_08665, B2K_10975, B2K_19070, B2K_39940; beta-glucosidase: B2K_18385, B2K_05365.
  Amygdalin => Prunasin. Prunasin + D-Glucose <=> Amygdalin + H2O (R02985, EC 3.2.1.21). Catalysed by beta-glucosidase: B2K_06930, B2K_08650, B2K_08665, B2K_10975, B2K_19070, B2K_39940; beta-glucosidase: B2K_18385, B2K_05365.
  Lotaustralin => (2R)-2-Hydroxy-2-methylbutanenitrile. Lotaustralin + H2O <=> (2R)-2-Hydroxy-2-methylbutanenitrile + beta-D-Glucose (R10039, EC 3.2.1.21). Catalysed by beta-glucosidase: B2K_06930, B2K_08650, B2K_08665, B2K_10975, B2K_19070, B2K_39940; beta-glucosidase: B2K_18385, B2K_05365.
  Linamarin => Acetone cyanohydrin. Linamarin + H2O <=> Acetone cyanohydrin + beta-D-Glucose (R10040, EC 3.2.1.21). Catalysed by beta-glucosidase: B2K_06930, B2K_08650, B2K_08665, B2K_10975, B2K_19070, B2K_39940; beta-glucosidase: B2K_18385, B2K_05365.
